1034347.3 (emmamglass/ProbioticsAndWomensHealth): Methane metabolism
Organism: Robertmurraya massiliosenegalensis JC6
13 reactions and 17 genes.
The model file names no subsystems; reactions are grouped by the subsystem or pathway that their identifiers have in BiGG, VMH, KEGG or MetaCyc, so a group may be only a fragment of its pathway.
Gene identifiers with a prefix, such as ast:Asulf_01226, appear to be sequence matches in KEGG and can belong to other species.

reaction | equation | compartment | EC | gene rule | PMID
rxn16235_c: (2S)-Lactyl-2-Diphospho-5'-Guanosine:7,8-Didemethyl-8-Hydroxy-5-Deazariboflavin Lactylphosphotransferase | 7,8-didemethyl-8-hydroxy-5-deazariboflavin + lactyl-(2)-diphospho-(5')-guanosine -> 10-[(2S,3S,4R)-5-{[(1S)-1-carboxylatoethyl phosphonato]oxy}-2,3,4-trihydroxypentyl]-8-hydroxy- 2,4-dioxo-2H,3H,4H,10H-pyrimido[4,5-b]quinolin-3-ide + GMP + H+ | cytosol | 2.7.8.28 | ast:Asulf_01226 | -
rxn16236_c: L-glutamate:coenzyme F420-0 ligase (GDP-forming) | L-Glutamate + GTP + 10-[(2S,3S,4R)-5-{[(1S)-1-carboxylatoethyl phosphonato]oxy}-2,3,4-trihydroxypentyl]-8-hydroxy- 2,4-dioxo-2H,3H,4H,10H-pyrimido[4,5-b]quinolin-3-ide -> Coenzyme F420-1 + Phosphate + GDP + H+ | cytosol | 6.3.2.31 | rrd:RradSPS_0882 | -
rxn16237_c: L-glutamate:coenzyme F420-1 ligase (GDP-forming) | Coenzyme F420-1 + L-Glutamate + GTP -> Coenzyme F420 + Phosphate + GDP + H+ | cytosol | 6.3.2.34 | rrd:RradSPS_0882 | -
rxn03126_c: Coenzyme B:coenzyme M:methanophenazine oxidoreductase | CoM-S-S-CoB + Dihydromethanophenazine <-> HTP + Methanophenazine + CoM | cytosol | 1.8.98.1 | mhz:Metho_1043 or pom:MED152_03265 | -
rxn03644_c: D-Arabino-Hex-3-Ulose-6-Phosphate Isomerase | D-arabino-6-Phospho-hex-3-ulose <-> D-fructose-6-phosphate | cytosol | 5.3.1.27 | meku:HUW50_16940 or metz:METMT2_0695 or bmeg:BG04_5931 | -
rxn34257_c: Phosphofructokinase | ATP + D-fructose-6-phosphate <-> ADP + H+ + D-fructose-1,6-bisphosphate | cytosol | 2.7.1.11 | baci:B1NLA3E_17180 | -
rxn31335_c: Fructose-Bisphosphate Aldolase, Putative | Glycerone-phosphate + Glyceraldehyde3-phosphate <-> D-fructose-1,6-bisphosphate | cytosol | 4.1.2.13 | gst:HW35_09230 | -
rxn31218_c: Fructose-1,6-Bisphosphatase, Putative / D-Fructose-1,6-Bisphosphate 1-Phosphohydrolase, Putative / Fbpase, Putative | H2O + D-fructose-1,6-bisphosphate <-> Phosphate + D-fructose-6-phosphate | cytosol | 3.1.3.11 | bmet:BMMGA3_16110 or bmyc:DJ92_2056 | -
rxn38970_c: RXN-2962 | S-(Hydroxymethyl)glutathione + NAD <-> S-Formylglutathione + NADH + H+ | cytosol | 1.-.-.-, 1.1.1.284 | beo:BEH_25310 | -
rxn15964_c: 5,10-methylenetetrahydromethanopterin:glycine hydroxymethyltransferase | H4MPT + L-Serine <-> 5,10-Methylenetetrahydromethanopterin + H2O + Glycine | cytosol | 2.1.2.-, 2.1.2.1 | rgl:CS053_14505 or bko:CKF48_12240 | -
rxn07307_c: (2R)-O-phospho-3-sulfolactate sulfo-lyase | (2R)-Phosphosulfolactate <-> Phosphoenolpyruvate + Sulfite | cytosol | 4.4.1.19 | baci:B1NLA3E_03505 | -
rxn33750_c: Formate dehydrogenase (NADP+) | NADP + Formate -> NADPH + CO2 | cytosol | 1.17.1.10, 1.2.1.43 | nmk:CHR53_17840 | -
rxn33380_c: carbon-monoxide,water:ferredoxin oxidoreductase | CO2 + 3 H+ + Reducedferredoxin <-> CO + H2O + Oxidizedferredoxin | cytosol | 1.2.7.4 | mmad:MMJJ_13350 | -